Tryptophan metabolism in an organism or community that the file does not name
Subsystem of 778 (emmaatlls/git_repository_emma), a genome-scale metabolic model of an organism or community that the file does not name. It holds 5 reactions and 9 genes.
The model file names no subsystems; reactions are grouped by the subsystem or pathway that their identifiers have in BiGG, VMH, KEGG or MetaCyc, so a group may be only a fragment of its pathway.

1. L-Tryptophan decarboxy-lyase, EC 4.1.1.28
   H+ + L-Tryptophan => CO2 + Tryptamine cytosol  (cytosol)

2. Tryptamine:oxygen oxidoreductase(deaminating)(flavin-containing), EC 1.4.3.21, 1.4.3.22, 1.4.3.4, 1.4.3.5, 1.4.3.6, 1.5.3.17
   H2O + O2 + Tryptamine cytosol => Hydrogen peroxide + Indole 3 acetaldehyde + Ammonium  (cytosol)
   Genes: CMBLPF_02775

3. Aldehyde dehydrogenase (indole-3-acetaldehyde, NAD), EC 1.2.1.3
   H2O + Indole 3 acetaldehyde + NAD+ => 2 H+ + Indole 3 acetate + NADH  (cytosol)
   Genes: CMBLPF_02714 or CMBLPF_02933 or CMBLPF_03053 or CMBLPF_03220 or CMBLPF_04398

4. ODH2E
   2 Oxoadipate + CoA + NAD+ => CO2 + Glutaryl-CoA mitochondria + NADH  (cytosol)
   Genes: CMBLPF_03905

5. Tryptophan transaminase, EC 2.6.1.27
   2-Oxoglutarate + L-Tryptophan <=> L-Glutamate + Indolepyruvate  (cytosol)
   Genes: CMBLPF_00579 or CMBLPF_03199

Genes: CMBLPF_02714, CMBLPF_02933, CMBLPF_03053, CMBLPF_03220, CMBLPF_04398, CMBLPF_03905, CMBLPF_00579, CMBLPF_03199, CMBLPF_02775